One subsystem of AGORA2 Escherichia coli O104 H4 str C236 11, a genome-scale metabolic model of Escherichia coli O104 H4 str C236 11, version 2.01: 20 reactions and 36 genes.

- N,N-diacetylchitobiose + H2O <=> 2 N-acetyl-D-glucosamine in the cytosol. Hexosaminidase (EC 3.2.1.52), encoded by WP_000529331.1. MetaNetX MNXR5635.
- UDP-glucosamine <=> UDP-galactosamine in the cytosol. UDPglucosamine 4-epimerase, encoded by WP_001265438.1 or EUBG_RS11860 or EUBG_RS20090.
- ATP + D-Glucosamine => ADP + D-Glucosamine 6-phosphate + H+ in the cytosol. Hexokinase (D-Glucosamine:ATP) (EC 2.7.1.1, 2.7.1.8), encoded by WP_001208134.1 or EUBG_RS11270. Rhea 10951; KEGG R01961; MetaNetX MNXR100613.
- D-Glucosamine 6-phosphate + H2O => D-Fructose 6-phosphate + Ammonium in the cytosol. Glucosamine-6-Phosphate Deaminase (EC 3.5.99.6), encoded by WP_001237072.1 or WP_000766907.1 or EUBG_RS20445. Rhea 12175; KEGG R00765; MetaNetX MNXR99905.
- D-Fructose 6-phosphate + L-glutamine => D-Glucosamine 6-phosphate + L-glutamate in the cytosol. Glutamine-Fructose-6-Phosphate Transaminase (EC 2.6.1.16), encoded by 1048256.3.4760.peg. MetaNetX MNXR100107.
- N-acetyl-D-glucosamine 6-phosphate(2-) <=> N-Acetyl-D-glucosamine 1-phosphate in the cytosol. Phosphoacetylglucosamine Mutase (EC 5.4.2.3), encoded by WP_000090635.1 or EUBG_RS23780 or WP_000816471.1. MetaNetX MNXR95250.
- N-Acetyl-D-glucosamine 1-phosphate + H+ + UTP => Diphosphate + UDP-N-acetyl-alpha-D-glucosamine(2-) in the cytosol. UDP-N-Acetylglucosamine Diphosphorylase (EC 2.7.7.23), encoded by 1048256.3.4761_5_4.peg. MetaNetX MNXR105033.
- UDP-N-acetyl-alpha-D-glucosamine(2-) <=> UDP-N-acetyl-D-mannosamine in the cytosol. UDP-N-acetylglucosamine 2-epimerase (EC 5.1.3.14), encoded by EUBG_RS02530 or EUBG_RS11885. MetaNetX MNXR55976.
- H2O + 2 NAD+ + UDP-N-acetyl-D-mannosamine => 3 H+ + 2 NADH + UDP-N-acetyl-D-mannosaminouronate in the cytosol. UDP-N-acetyl-D-mannosamine oxidoreductase (EC 1.1.1.336), encoded by EUBG_RS02525 or WP_000006625.1. MetaNetX MNXR55975.
- H2O + UDP-N-acetyl-alpha-D-glucosamine(2-) <=> N-acetyl-D-mannosamine + H+ + UDP in the cytosol. UDP-N-acetyl-D-glucosamine 2-epimerase (Hydrolysis) (EC 3.2.1.183, 5.1.3.14, 5.1.3.7), encoded by EUBG_RS02530 or EUBG_RS11885. KEGG R00414; MetaNetX MNXR105025.
- N-acetyl-D-mannosamine + H2O + Phosphoenolpyruvate => N-acetylneuraminate + phosphate in the cytosol. N-acetylneuraminate synthase (EC 2.5.1.56, 4.1.3.19), encoded by WP_001034031.1 or EUBG_RS11875. MetaNetX MNXR26433.
- N-acetylneuraminate => N-acetyl-D-mannosamine + Pyruvate in the cytosol. N-Acetylneuraminate lyase (EC 4.1.3.3), encoded by (EUBG_RS05670 or WP_000224714.1) or (EUBG_RS05670 or WP_000224714.1). Rhea 23299; KEGG R01811; MetaNetX MNXR95296.
- N-acetyl-D-mannosamine + ATP => N-acetyl-D-mannosamine 6-phosphate(2-) + ADP + H+ in the cytosol. N-Acetyl-D-Mannosamine Kinase (EC 2.7.1.60), encoded by WP_000209017.1 or EUBG_RS05685. Rhea 25256; KEGG R02705; MetaNetX MNXR95805.
- N-acetyl-D-mannosamine 6-phosphate(2-) <=> N-acetyl-D-glucosamine 6-phosphate(2-) in the cytosol. N-acetylmannosamine 6-phosphate epimerase (EC 5.1.3.9), encoded by WP_000859648.1 or EUBG_RS24300 or EUBG_RS05680. MetaNetX MNXR81674.
- N-acetyl-D-glucosamine 6-phosphate(2-) + H2O => Acetate + D-Glucosamine 6-phosphate in the cytosol. N-Acetylglucosamine-6-Phosphate Deacetylase (EC 3.5.1.25), encoded by EUBG_RS20450 or WP_001307408.1 or WP_000271147.1. Rhea 22939; KEGG R02059; MetaNetX MNXR95528.
- N-acetyl-D-mannosamine + phosphate <=> N-acetyl-D-mannosamine 6-phosphate(2-) + H2O in the cytosol. N-Acetyl-D-mannosamine 6-phosphate hydrolase, encoded by WP_001299673.1.
- N-acetylneuraminate + CTP => CMP-N-acetyl-beta-neuraminate(2-) + Diphosphate in the cytosol. CMP Sialic Acid Synthase (EC 2.7.7.43), encoded by EUBG_RS11880. MetaNetX MNXR68555.
- UDP-N-acetyl-alpha-D-glucosamine(2-) <=> UDP-N-acetyl-D-galactosamine(2-) in the cytosol. UDP-N-Acetylglucosamine 4-Epimerase (EC 5.1.3.7), encoded by EUBG_RS20090 or (EUBG_RS20090 or EUBG_RS11860 or WP_001265438.1). MetaNetX MNXR55978.
- (R)-3-Hydroxytetradecanoyl-[acyl-carrier protein] + UDP-N-acetyl-alpha-D-glucosamine(2-) <=> acyl carrier protein + UDP-3-O-(3-hydroxytetradecanoyl)-N-acetylglucosamine in the cytosol. UDP-N-acetylglucosamine acyltransferase (EC 2.3.1.129), encoded by WP_000565966.1 or EUBG_RS22840. MetaNetX MNXR38095.
- Phosphoenolpyruvate + UDP-N-acetyl-alpha-D-glucosamine(2-) <=> phosphate + UDP-N-acetyl-3-O-(1-carboxyvinyl)-D-glucosamine in the cytosol. UDP-N-acetylglucosamine 1-carboxyvinyltransferase (EC 2.5.1.7), encoded by WP_000357259.1 or EUBG_RS05825. MetaNetX MNXR55980.

Genes: WP_000090635.1, EUBG_RS23780, WP_000816471.1, WP_001034031.1, EUBG_RS11875, EUBG_RS05670, WP_000224714.1, EUBG_RS20450, WP_001307408.1, WP_000271147.1, WP_000529331.1, WP_000859648.1, EUBG_RS24300, EUBG_RS05680, WP_000209017.1, EUBG_RS05685, WP_001299673.1, EUBG_RS11880, WP_001265438.1, EUBG_RS11860, EUBG_RS20090, WP_001237072.1, WP_000766907.1, EUBG_RS20445, 1048256.3.4760.peg, WP_001208134.1, EUBG_RS11270, EUBG_RS02525, WP_000006625.1, EUBG_RS02530, EUBG_RS11885, WP_000565966.1, EUBG_RS22840, WP_000357259.1, EUBG_RS05825, 1048256.3.4761_5_4.peg

Subsystem: Aminosugar metabolism